Mada106 (Talon-Jost/SynCom): chlorosalicylate degradation
Organism: an organism or community that the file does not name
3 reactions and 6 genes.

1. 3-oxoadipate:NAD+ oxidoreductase, EC 1.3.1.32
   H+ + NADH + Maleylacetate -> NAD + 3-Oxoadipate  (cytosol)
   Genes: gnl_DSMZ_unitig_0_quiver_consensus_1021417_1022877 or gnl_DSMZ_unitig_0_quiver_consensus_1032980_1034398 or gnl_DSMZ_unitig_0_quiver_consensus_1567961_1566486 or gnl_DSMZ_unitig_0_quiver_consensus_2459018_2457528 or gnl_DSMZ_unitig_0_quiver_consensus_2879809_2881311 or gnl_DSMZ_unitig_0_quiver_consensus_3071914_3070475

2. 3-oxoadipate:NADP+ oxidoreductase, EC 1.3.1.32
   H+ + NADPH + Maleylacetate -> NADP + 3-Oxoadipate  (cytosol)
   Genes: gnl_DSMZ_unitig_0_quiver_consensus_1021417_1022877 or gnl_DSMZ_unitig_0_quiver_consensus_1032980_1034398 or gnl_DSMZ_unitig_0_quiver_consensus_1567961_1566486 or gnl_DSMZ_unitig_0_quiver_consensus_2459018_2457528 or gnl_DSMZ_unitig_0_quiver_consensus_2879809_2881311 or gnl_DSMZ_unitig_0_quiver_consensus_3071914_3070475

3. maleylacetate reductase, EC 1.3.1.32
   H+ + NADH + 5-Methylmaleylacetate -> NAD + 2-Methyl-3-oxoadipate  (cytosol)
   Genes: gnl_DSMZ_unitig_0_quiver_consensus_1021417_1022877 or gnl_DSMZ_unitig_0_quiver_consensus_1032980_1034398 or gnl_DSMZ_unitig_0_quiver_consensus_1567961_1566486 or gnl_DSMZ_unitig_0_quiver_consensus_2459018_2457528 or gnl_DSMZ_unitig_0_quiver_consensus_2879809_2881311 or gnl_DSMZ_unitig_0_quiver_consensus_3071914_3070475

Genes: gnl_DSMZ_unitig_0_quiver_consensus_1021417_1022877, gnl_DSMZ_unitig_0_quiver_consensus_1032980_1034398, gnl_DSMZ_unitig_0_quiver_consensus_1567961_1566486, gnl_DSMZ_unitig_0_quiver_consensus_2459018_2457528, gnl_DSMZ_unitig_0_quiver_consensus_2879809_2881311, gnl_DSMZ_unitig_0_quiver_consensus_3071914_3070475